AGORA2 Acinetobacter baumannii OIFC189: Cell wall biosynthesis
Organism: Acinetobacter baumannii OIFC189
34 reactions and 19 genes.

- Ethanolamine => Acetaldehyde + Ammonium in the cytosol. Ethanolamine ammonia-lyase (EC 4.3.1.7), encoded by ACIN5189_RS15245 or ACIN5189_RS15240.
- Acetyl-CoA + D-Glucosamine 1-phosphate => N-Acetyl-D-glucosamine 1-phosphate + CoA + H+ in the cytosol. glucosamine-1-phosphate N-acetyltransferase (EC 2.3.1.157), encoded by 903894.3.2647_5_4.peg.
- ATP + Ammonium + Undecaprenyl-diphospho-N-acetylmuramoyl-(N-acetylglucosamine)-L-alanyl-D-glutamyl-L-lysyl-D-alanyl-D-alanine => ADP + H+ + phosphate + Undecaprenyl-diphospho-N-acetylmuramoyl-(N-acetylglucosamine)-L-alanyl-D-glutaminyl-L-lysyl-D-alanyl-D-alanine in the cytosol. glutamine synthetase (uaaAgld) (EC 6.3.1.2), encoded by ACIN5189_RS14005.
- 3-hydroxyadipyl-CoA + NAD+ => 2 H+ + NADH + 3-Oxoadipyl-CoA in the cytosol. 3-hydroxybutyryl-CoA dehydrogenase (EC 1.1.1.157), no gene assigned.
- Glycerol 3-phosphate + fa6coa,Iso-C16:0 CoA Isohexadecanoyl-CoA <=> 1-hexadecanoyl-sn-glycerol 3-phosphate + CoA in the cytosol. Hexadecanoyl(palmitoyl)-glycerol-3-phosphate O-acyltransferase, encoded by ACIN5189_RS16090.
- D-Glucosamine 1-phosphate <=> D-Glucosamine 6-phosphate in the cytosol. phosphoglucosamine mutase (EC 5.4.2.10), encoded by 903894.3.2571_3.peg.
- Prenol-45n teichoic acid + 45 UDPglucose <=> 45 H+ + Prenol-45n teichoic acid-glucose substituted + 45 UDP in the cytosol. Polyglycerol-phosphate alpha-glucosyltransferase, encoded by ACIN5189_RS12105 or ACIN5189_RS11050.
- Glycerol 3-phosphate + Stearoyl-CoA (n-C18:0CoA) => 1-octadecanoyl-sn-glycerol 3-phosphate + CoA in the cytosol. Stearoyl-glycerol-3-phosphate O-acyltransferase, encoded by ACIN5189_RS16090.
- Glycerol 3-phosphate + Tetradecanoyl-CoA (n-C14:0CoA) <=> 1-tetradecanoyl-sn-glycerol 3-phosphate + CoA in the cytosol. Tetradecanoyl-CoA(myristoyl)-glycerol-3-phosphate O-acyltransferase, encoded by ACIN5189_RS16090.
- dTDP-4-dehydro-6-deoxy-alpha-D-glucose(2-) => dTDP-4-dehydro-6-deoxy-L-mannose(2-) in the cytosol. DTDP-4-Dehydrorhamnose 3, 5-Epimerase (EC 5.1.3.13), no gene assigned.
- Myristoyllipoteichoic acid (n=24), linked, unsubstituted + 24 UDPglucose <=> 24 H+ + Myristoyllipoteichoic acid (n=24), linked, glucose substituted + 24 UDP in the cytosol. Myristoyl-lipoteichoic acid synthesis n=24 linked glucose substituted, encoded by ACIN5189_RS12105 or ACIN5189_RS11050.
- Palmitoyllipoteichoic acid (n=24), linked, unsubstituted + 24 UDPglucose <=> 24 H+ + Palmitoyllipoteichoic acid (n=24), linked, glucose substituted + 24 UDP in the cytosol. Palmitoyl-lipoteichoic acid synthesis n=24 linked glucose substituted, encoded by ACIN5189_RS11050 or ACIN5189_RS12105.
- Stearoyllipoteichoic acid (n=24), linked, unsubstituted + 24 UDPglucose <=> 24 H+ + Stearoyllipoteichoic acid (n=24), linked, glucose substituted + 24 UDP in the cytosol. Stearoyl-lipoteichoic acsd synthesis n=24 linked glucose substituted, encoded by ACIN5189_RS12105 or ACIN5189_RS11050.
- Anteisopentadecanoyllipoteichoic acid (n=24), linked, unsubstituted + 24 UDPglucose <=> Anteisopentadecanoyllipoteichoic acid (n=24), linked, glucose substituted + 24 H+ + 24 UDP in the cytosol. Anteisopentadecanoyl-lipoteichoic acid synthesis n=24 linked glucose substituted, encoded by ACIN5189_RS11050 or ACIN5189_RS12105.
- Anteisoheptadecanoyllipoteichoic acid (n=24), linked, unsubstituted + 24 UDPglucose <=> Anteisoheptadecanoyllipoteichoic acid (n=24), linked, glucose substituted + 24 H+ + 24 UDP in the cytosol. Anteisoheptadecanoyl-lipoteichoic acid synthesis n=24 linked glucose substituted, encoded by ACIN5189_RS12105 or ACIN5189_RS11050.
- Isotetradecanoyllipoteichoic acid (n=24), linked, unsubstituted + 24 UDPglucose <=> 24 H+ + Isotetradecanoyllipoteichoic acid (n=24), linked, glucose substituted + 24 UDP in the cytosol. Isotetradecanoyl-lipoteichoic acid synthesis n=24 linked glucose substituted, encoded by ACIN5189_RS11050 or ACIN5189_RS12105.
- Isopentadecanoyllipoteichoic acid (n=24), linked, unsubstituted + 24 UDPglucose <=> 24 H+ + Isopentadecanoyllipoteichoic acid (n=24), linked, glucose substituted + 24 UDP in the cytosol. Isopentadecanoyl-lipoteichoic acid synthesis n=24 linked glucose substituted, encoded by ACIN5189_RS12105 or ACIN5189_RS11050.
- Isohexadecanoyllipoteichoic acid (n=24), linked, unsubstituted + 24 UDPglucose <=> 24 H+ + Isohexadecanoyllipoteichoic acid (n=24), linked, glucose substituted + 24 UDP in the cytosol. Isohexadecanoyl-lipoteichoic acid synthesis n=24 linked glucose substituted, encoded by ACIN5189_RS12105 or ACIN5189_RS11050.
- Isoheptadecanoyllipoteichoic acid (n=24), linked, unsubstituted + 24 UDPglucose <=> 24 H+ + Isoheptadecanoyllipoteichoic acid (n=24), linked, glucose substituted + 24 UDP in the cytosol. Isoheptadecanoyl-lipoteichoic acid synthesis n=24 linked glucose substituted, encoded by ACIN5189_RS12105 or ACIN5189_RS11050.
- H+ + NADPH + UDP-N-acetyl-3-O-(1-carboxyvinyl)-D-glucosamine => NADP+ + UDP-N-acetylmuramate in the cytosol. UDP-N-acetylenolpyruvoylglucosamine reductase (EC 1.1.1.158), encoded by ACIN5189_RS15515.
- L-alanine + ATP + UDP-N-acetylmuramate => ADP + H+ + phosphate + UDP-N-acetylmuramoyl-L-alanine in the cytosol. UDP-N-acetylmuramoyl-L-alanine synthetase (EC 6.3.2.8), encoded by ACIN5189_RS17315.
- ATP + D-Glutamate + UDP-N-acetylmuramoyl-L-alanine => ADP + H+ + phosphate + UDP-N-acetylmuramoyl-L-alanyl-D-glutamate in the cytosol. UDP-N-acetylmuramoyl-L-alanyl-D-glutamate synthetase (EC 6.3.2.9), encoded by ACIN5189_RS19365.
- meso-2,6-Diaminoheptanedioate + ATP + UDP-N-acetylmuramoyl-L-alanyl-D-glutamate => ADP + H+ + phosphate + UDP-N-acetylmuramoyl-L-alanyl-D-gamma-glutamyl-meso-2,6-diaminopimelate in the cytosol. UDP-N-acetylmuramoyl-L-alanyl-D-glutamyl-meso-2,6-diaminopimelate synthetase (EC 6.3.2.13), encoded by ACIN5189_RS16630.
- D-Alanyl-D-alanine + ATP + UDP-N-acetylmuramoyl-L-alanyl-D-gamma-glutamyl-meso-2,6-diaminopimelate => ADP + H+ + phosphate + UDP-N-acetylmuramoyl-L-alanyl-D-glutamyl-meso-2,6-diaminopimeloyl-D-alanyl-D-alanine in the cytosol. UDP-N-acetylmuramoyl-L-alanyl-D-glutamyl-meso-2,6-diaminopimeloyl-D-alanyl-D-alanine synthetase (EC 6.3.2.15), no gene assigned.
- Undecaprenyl phosphate + UDP-N-acetylmuramoyl-L-alanyl-D-glutamyl-meso-2,6-diaminopimeloyl-D-alanyl-D-alanine => Undecaprenyl-diphospho-N-acetylmuramoyl-L-alanyl-D-glutamyl-meso-2,6-diaminopimeloyl-D-alanyl-D-alanine + UMP in the cytosol. phospho-N-acetylmuramoyl-pentapeptide-transferase (meso-2,6-diaminopimelate) (EC 2.7.8.13), encoded by ACIN5189_RS16620.
- UDP-N-acetyl-alpha-D-glucosamine(2-) + Undecaprenyl-diphospho-N-acetylmuramoyl-L-alanyl-D-glutamyl-meso-2,6-diaminopimeloyl-D-alanyl-D-alanine => H+ + Undecaprenyl-diphospho-N-acetylmuramoyl-(N-acetylglucosamine)-L-ala-D-glu-meso-2,6-diaminopimeloyl-D-ala-D-ala + UDP in the cytosol. UDP-N-acetylglucosamine-N-acetylmuramyl-(pentapeptide)pyrophosphoryl-undecaprenol N-acetylglucosamine transferase (EC 2.4.1.227), encoded by ACIN5189_RS17320.
- ATP + Ammonium + Undecaprenyl-diphospho-N-acetylmuramoyl-(N-acetylglucosamine)-L-ala-D-glu-meso-2,6-diaminopimeloyl-D-ala-D-ala => ADP + H+ + phosphate + Undecaprenyl-diphospho-N-acetylmuramoyl-(N-acetylglucosamine)-L-alanyl-D-glutaminyl-meso-2,6-diaminopimeloyl-D-alanyl-D-alanine in the cytosol. glutamine synthetase (uaagmda) (EC 6.3.1.2), encoded by ACIN5189_RS14005.
- Peptidoglycan polymer (n-1 subunits) + H+ + Undecaprenyl-diphospho-N-acetylmuramoyl-(N-acetylglucosamine)-L-ala-D-glu-meso-2,6-diaminopimeloyl-D-ala-D-ala => Peptidoglycan polymer (n subunits) + CO2 + Undecaprenyl diphosphate in the cytosol. Peptidoglycan subunit synthesis, encoded by ACIN5189_RS16605 or ACIN5189_RS14355.
- H2O + Undecaprenyl diphosphate => H+ + phosphate + Undecaprenyl phosphate in the cytosol. undecaprenyl-diphosphatase (EC 3.6.1.27), encoded by ACIN5189_RS11730.
- UDP-N-acetylmuramoyl-L-alanyl-gamma-D-glutamyl-L-lysyl-D-alanyl-D-alanine + Undecaprenyl phosphate => Undecaprenyl-diphospho-N-acetylmuramoyl-L-alanyl-gamma-D-glutamyl-L-lysyl-D-alanyl-D-alanine + UMP in the cytosol. phospho-N-acetylmuramoyl-pentapeptide-transferase (gamma-glutamate) (EC 2.7.8.13), encoded by ACIN5189_RS16620.
- Undecaprenyl-diphospho-N-acetylmuramoyl-L-alanyl-gamma-D-glutamyl-L-lysyl-D-alanyl-D-alanine + UDP-N-acetyl-alpha-D-glucosamine(2-) => H+ + Undecaprenyl-diphospho-N-acetylmuramoyl-(N-acetylglucosamine)-L-alanyl-gamma-D-glutamyl-L-lysyl-D-alanyl-D-alanine + UDP in the cytosol. UDP-N-acetylglucosamine-N-acetylmuramyl-(pentapeptide)pyrophosphoryl-undecaprenol N-acetylglucosamine transferase (EC 2.4.1.227), encoded by ACIN5189_RS17320.
- ATP + Ammonium + Undecaprenyl-diphospho-N-acetylmuramoyl-(N-acetylglucosamine)-L-alanyl-gamma-D-glutamyl-L-lysyl-D-alanyl-D-alanine => ADP + H+ + phosphate + Undecaprenyl-diphospho-N-acetylmuramoyl-(N-acetylglucosamine)-L-alanyl-D-isoglutaminyl-L-lysyl-D-alanyl-D-alanine in the cytosol. glutamine synthetase (uaaGgla) (EC 6.3.1.2), encoded by ACIN5189_RS14005.
- Farnesyl diphosphate + 8 Isopentenyl diphosphate => 8 Diphosphate + Undecaprenyl diphosphate in the cytosol. Undecaprenyl diphosphate synthase (EC 2.5.1.31), encoded by ACIN5189_RS10285.
- 2-Octaprenyl-6-methoxy-1,4-benzoquinone + S-Adenosyl-L-methionine => 2-Octaprenyl-3-methyl-6-methoxy-1,4-benzoquinone + S-Adenosyl-L-homocysteine + H+ in the cytosol. URFGTT (EC 2.1.1.-), encoded by 903894.3.3102_13.peg.

Genes: ACIN5189_RS15245, ACIN5189_RS15240, 903894.3.2647_5_4.peg, ACIN5189_RS14005, ACIN5189_RS16090, ACIN5189_RS16620, ACIN5189_RS16605, ACIN5189_RS14355, 903894.3.2571_3.peg, ACIN5189_RS12105, ACIN5189_RS11050, ACIN5189_RS16630, ACIN5189_RS17320, ACIN5189_RS19365, ACIN5189_RS17315, ACIN5189_RS15515, ACIN5189_RS11730, ACIN5189_RS10285, 903894.3.3102_13.peg